AGORA2 Streptococcus infantarius subsp infantarius ATCC BAA 102: Pyrimidine catabolism
Organism: Streptococcus infantarius subsp infantarius ATCC BAA 102
4 reactions and 5 genes.

reaction | equation | compartment | EC | gene rule | PMID
dCMP deaminase irreversible | dCMP + H2O + H+ => dUMP + Ammonium | cytosol | - | 471872.6.peg.916 | -
NAD dependent dihydoorotic acid dehydrogenase | (S)-dihydroorotate + NAD+ => H+ + NADH + Orotate | cytosol | - | 471872.6.1369_10.peg or 471872.6.1370_11.peg | -
DUTP Diphosphatase | dUTP + H2O => dUMP + H+ + Diphosphate | cytosol | 3.6.1.-, 3.6.1.23, 3.6.1.9 | 471872.6.peg.744 | -
Pyrimidine-Nucleoside Phosphorylase (Uracil) | phosphate + Uridine <=> alpha-D-Ribose 1-phosphate + uracil | cytosol | 2.4.2.2, 2.4.2.3 | 471872.6.peg.605 | -

Genes: 471872.6.peg.916, 471872.6.1369_10.peg, 471872.6.1370_11.peg, 471872.6.peg.744, 471872.6.peg.605